One subsystem of AGORA2 Lactobacillus paracasei subsp tolerans Lpl7, a genome-scale metabolic model of Lactobacillus paracasei subsp tolerans Lpl7, version 2.01: 11 reactions and 14 genes.
Reactions are grouped by the subsystem they have in other AGORA2 strains.

1. Lysine biosynthesis AAA pathway 2/AcetylCoA to Lysine
   N2-Acetyl-L-aminoadipyl-delta-phosphate + Nicotinamide adenine dinucleotide phosphate - reduced => N2-Acetyl-L-aminoadipate semialdehyde + Nicotinamide adenine dinucleotide phosphate + hydrogenphosphate  (cytoplasm)
   Genes: LPL7_RS04750 or WP_016369242.1

2. N2-(D-1-carboxylethyl)-L-lysine:NADP+ oxidoreductase (L-lysine-forming)
   Water + Lysopine + Nicotinamide adenine dinucleotide phosphate <=> proton + L-lysine + Nicotinamide adenine dinucleotide phosphate - reduced + Pyruvate  (cytoplasm)
   Genes: LPL7_RS02165 or WP_016373102.1

3. lysine decarboxylase, EC 4.1.1.18
   proton + L-lysine => 1,5-Diaminopentane + Carbon dioxide  (cytoplasm)
   Genes: WP_016373034.1

4. 4-hydroxy-tetrahydrodipicolinate synthase
   L-Aspartate 4-semialdehyde + Pyruvate <=> 4-hydroxy-tetrahydrodipicolinate + Water + proton  (cytoplasm)
   Genes: 1256230.3.2026.peg

5. 4-hydroxy-tetrahydrodipicolinate reductase
   4-hydroxy-tetrahydrodipicolinate + proton + Nicotinamide adenine dinucleotide - reduced <=> Water + Nicotinamide adenine dinucleotide + 2,3,4,5-Tetrahydrodipicolinate  (cytoplasm)
   Genes: 1256230.3.2025.peg

6. L,L-diaminopimelate aminotransferase (irreversible)
   L-glutamate + Water + proton + 2,3,4,5-Tetrahydrodipicolinate => LL-2,6-Diaminoheptanedioate + 2-Oxoglutarate  (cytoplasm)
   Genes: 1256230.3.2028.peg

7. diaminopimelate epimerase, EC 5.1.1.7
   LL-2,6-Diaminoheptanedioate <=> meso-2,6-Diaminoheptanedioate  (cytoplasm)
   Genes: LPL7_RS04755 or WP_016369243.1

8. diaminopimelate decarboxylase, EC 4.1.1.20
   meso-2,6-Diaminoheptanedioate + proton => Carbon dioxide + L-lysine  (cytoplasm)
   Genes: 1256230.3.2812_21.peg

9. Acetyl-L,L-diaminopimelate aminotransferase, EC 2.6.1.-
   2-Oxoglutarate + N6-Acetyl-LL-2,6-diaminoheptanedioate <=> N Acetyl L 2 amino 6 oxopimelate + L-glutamate  (cytoplasm)
   Genes: 1256230.3.2027.peg

10. N6-(L-1,3-Dicarboxypropyl)-L-lysine:NAD+ oxidoreductase
   Water + Nicotinamide adenine dinucleotide + L-saccharopinate(1-) <=> L-allysine + L-glutamate + proton + Nicotinamide adenine dinucleotide - reduced  (cytoplasm)
   Genes: WP_003566991.1

11. N-acetyl-L,L-diaminopimelate deacetylase irreversible
   Water + N6-Acetyl-LL-2,6-diaminoheptanedioate => LL-2,6-Diaminoheptanedioate + Acetate  (cytoplasm)
   Genes: 1256230.3.2031_17.peg

Genes: 1256230.3.2028.peg, 1256230.3.2025.peg, 1256230.3.2026.peg, LPL7_RS04750, WP_016369242.1, 1256230.3.2027.peg, LPL7_RS02165, WP_016373102.1, 1256230.3.2031_17.peg, 1256230.3.2812_21.peg, LPL7_RS04755, WP_016369243.1, WP_016373034.1, WP_003566991.1

Subsystem: Lysine metabolism